1950683.0 (lanl/friendlyNets): Folate biosynthesis
Organism: Bacteroidales bacterium UBA6360
13 reactions and 11 genes.
The model file names no subsystems; reactions are grouped by the subsystem or pathway that their identifiers have in BiGG, VMH, KEGG or MetaCyc, so a group may be only a fragment of its pathway.

1. 5,6,7,8-tetrahydrobiopterin:NAD+ oxidoreductase (rxn01313_c0), EC 1.5.1.34, 1.6.99.7
   Dihydrobiopterin + NADH + H+ <=> Tetrahydrobiopterin + NAD  (cytosol)
   Genes: MDA3823932.1

2. 5,6,7,8-tetrahydrobiopterin:NADP+ oxidoreductase (rxn01314_c0), EC 1.5.1.34
   NADPH + H+ + Dihydrobiopterin <=> NADP + Tetrahydrobiopterin  (cytosol)
   Genes: MDA3823932.1

3. chorismate:L-glutamine aminotransferase (rxn01257_c0), EC 2.6.1.85
   L-Glutamine + Chorismate <=> ADC + L-Glutamate  (cytosol)
   Genes: MDA3824210.1

4. GTP 8,9-hydrolase (rxn00302_c0), EC 3.5.4.16
   H2O + GTP => Formamidopyrimidine nucleoside triphosphate  (cytosol)
   Genes: MDA3822970.1

5. formamidopyrimidine nucleoside triphosphate amidohydrolase (rxn03419_c0), EC 3.5.4.16
   Formamidopyrimidine nucleoside triphosphate + H2O <=> 2,5-Diaminopyrimidine nucleoside triphosphate + Formate + H+  (cytosol)
   Genes: MDA3822970.1

6. 2,5-Diaminopyrimidine nucleoside triphosphate mutase (rxn03421_c0), EC 3.5.4.16
   2,5-Diaminopyrimidine nucleoside triphosphate <=> 2,5-Diamino-6-(5'-triphosphoryl-3',4'-trihydroxy-2'-oxopentyl)- amino-4-oxopyrimidine  (cytosol)
   Genes: MDA3822970.1 or MDA3822086.1

7. 2-Amino-4-hydroxy-6-(erythro-1,2,3-trihydroxypropyl) dihydropteridine triphosphate hydrolase (rxn03174_c0), EC 3.5.4.16
   2,5-Diamino-6-(5'-triphosphoryl-3',4'-trihydroxy-2'-oxopentyl)- amino-4-oxopyrimidine => 7,8-Dihydroneopterin 3'-triphosphate + H2O  (cytosol)
   Genes: MDA3822970.1 or MDA3823194.1

8. 2-amino-4-hydroxy-6-(erythro-1,2,3-trihydroxypropyl) dihydropteridine triphosphate lyase (rxn02986_c0), EC 4.2.3.12
   7,8-Dihydroneopterin 3'-triphosphate <=> 6-Pyruvoyltetrahydropterin + Triphosphate  (cytosol)
   Genes: MDA3822946.1

9. 2-Amino-4-hydroxy-6-(erythro-1,2,3-trihydroxypropyl) dihydropteridine triphosphate phosphohydrolase (alkaline optimum) (rxn03167_c0), EC 3.1.3.1
   3 H2O + 7,8-Dihydroneopterin 3'-triphosphate => 3 Phosphate + 3 H+ + Dihydroneopterin  (cytosol)
   Genes: MDA3821247.1 or MDA3823014.1

10. 2-amino-4-hydroxy-6-(D-erythro-1,2,3-trihydroxypropyl)-7,8-dihydropteridine glycolaldehyde-lyase (rxn02504_c0), EC 4.1.2.25
   Dihydroneopterin <=> Glycolaldehyde + 6-hydroxymethyl dihydropterin  (cytosol)
   Genes: MDA3821594.1

11. ATP:2-amino-4-hydroxy-6-hydroxymethyl-7,8-dihydropteridine 6'-pyrophosphotransferase (rxn02503_c0), EC 2.7.6.3
   ATP + 6-hydroxymethyl dihydropterin => AMP + H+ + 2-Amino-4-hydroxy-6-hydroxymethyl-7-8-dihydropteridinediphosphate  (cytosol)
   Genes: MDA3822023.1

12. 2-amino-4-hydroxy-6-hydroxymethyl-7,8-dihydropteridine-diphosphate:4-aminobenzoate 2-amino-4-hydroxydihydropteridine-6-methenyltransferase (rxn02201_c0), EC 2.5.1.15
   ABEE + 2-Amino-4-hydroxy-6-hydroxymethyl-7-8-dihydropteridinediphosphate => PPi + H+ + Dihydropteroate  (cytosol)
   Genes: MDA3822023.1 or MDA3822858.1

13. 2-amino-4-hydroxy-6-hydroxymethyl-7,8-dihydropteridine:4-aminobenzoate 2-amino-4-hydroxydihydropteridine-6-methenyltransferase (rxn02200_c0), EC 2.5.1.15
   ABEE + 6-hydroxymethyl dihydropterin <=> H2O + Dihydropteroate  (cytosol)
   Genes: MDA3822023.1 or MDA3822858.1

Genes: MDA3822023.1, MDA3822858.1, MDA3821594.1, MDA3822970.1, MDA3823194.1, MDA3822086.1, MDA3822946.1, MDA3821247.1, MDA3823014.1, MDA3823932.1, MDA3824210.1